Lipopolysaccharide Biosynthesis / Recycling in an organism or community that the file does not name
Subsystem of iSFV_1184 (pascalaldo/bigg_models_data), a genome-scale metabolic model of an organism or community that the file does not name. It holds 59 reactions and 46 genes.
The model file names no subsystems; reactions are grouped by the subsystem or pathway that their identifiers have in BiGG, VMH, KEGG or MetaCyc, so a group may be only a fragment of its pathway.

1. core oligosaccharide lipid A transport via ABC system (periplasm)
   ATP [cytosol] + core oligosaccharide lipid A [cytosol] + H2O [cytosol] => ADP [cytosol] + core oligosaccharide lipid A [periplasm] + H+ [cytosol] + Phosphate [cytosol]
   Genes: SFV_0915

2. Lipid A core kinase (periplasm)
   core oligosaccharide lipid A + Undecaprenyl diphosphate => core oligosaccharide lipid A diphosphate + Undecaprenyl phosphate  (periplasm)
   Genes: SFV_2252

3. core oligosaccharide lipid A diphosphate transport via ABC system (periplasm to extracellular)
   ATP [cytosol] + core oligosaccharide lipid A diphosphate [periplasm] + H2O [cytosol] => ADP [cytosol] + core oligosaccharide lipid A diphosphate [extracellular space] + H+ [cytosol] + Phosphate [cytosol]
   Genes: SFV_3230 and SFV_3231 and SFV_3229 and SFV_4232 and SFV_4231

4. undecaprenyl phosphate transport (cytoplasm to periplasm)
   Undecaprenyl phosphate [periplasm] => Undecaprenyl phosphate [cytosol]

5. undecaprenyl phosphate-L-Ara4FN transferase
   Undecaprenyl phosphate + uridine 5''-diphospho-{beta}-4-deoxy-4-formamido-L-arabinose => undecaprenyl phosphate-4-amino-4-formyl-L-arabinose + UDP  (cytosol)
   Genes: SFV_2324

6. undecaprenyl phosphate-L-Ara4FN formylase
   H2O + undecaprenyl phosphate-4-amino-4-formyl-L-arabinose => Formate + undecaprenyl phosphate-4-amino-4-deoxy-L-arabinose  (cytosol)
   Genes: SFV_2326

7. transport (cytoplasm to periplasm)
   undecaprenyl phosphate-4-amino-4-deoxy-L-arabinose [cytosol] => undecaprenyl phosphate-4-amino-4-deoxy-L-arabinose [periplasm]
   Genes: SFV_2328 and SFV_2329

8. 4-amino-4-deoxy-L-arabinotransferase (LPS lipid A modification, periplasmic face of membrane))
   core oligosaccharide lipid A + undecaprenyl phosphate-4-amino-4-deoxy-L-arabinose => 4-Amino-4-deoxy-L-arabinose modified core oligosaccharide lipid A + Undecaprenyl phosphate  (periplasm)
   Genes: SFV_2327

9. arabinose modified core oligosaccharide lipid A transport via ABC system (periplasm to extracellular)
   4-Amino-4-deoxy-L-arabinose modified core oligosaccharide lipid A [periplasm] + ATP [cytosol] + H2O [cytosol] => 4-Amino-4-deoxy-L-arabinose modified core oligosaccharide lipid A [extracellular space] + ADP [cytosol] + H+ [cytosol] + Phosphate [cytosol]
   Genes: SFV_3230 and SFV_3231 and SFV_3229 and SFV_4232 and SFV_4231

10. core oligosaccharide lipid A transport via ABC system (periplasm to extracellular)
   ATP [cytosol] + core oligosaccharide lipid A [periplasm] + H2O [cytosol] => ADP [cytosol] + core oligosaccharide lipid A [extracellular space] + H+ [cytosol] + Phosphate [cytosol]
   Genes: SFV_3230 and SFV_3231 and SFV_3229 and SFV_4232 and SFV_4231

11. core oligosaccharide lipid A:hexadecanoate transferase (n-C16:0) (extracellular membrane)
   core oligosaccharide lipid A + H+ + Hexadecanoate (n-C16:0) => H2O + hepta-acylated core oligosaccharide lipid A (E. coli)  (extracellular space)
   Genes: SFV_0703

12. enterobacterial common antigen (x4) core oligosaccharide lipid A transport via ABC system (periplasm to extracellular)
   ATP [cytosol] + (enterobacterial common antigen)x4 core oligosaccharide lipid A [periplasm] + H2O [cytosol] => ADP [cytosol] + (enterobacterial common antigen)x4 core oligosaccharide lipid A [extracellular space] + H+ [cytosol] + Phosphate [cytosol]
   Genes: SFV_3230 and SFV_3231 and SFV_3229 and SFV_4232 and SFV_4231

13. enterobacterial common antigen transferase (flippase, cytoplasm to periplasm)
   Undecaprenyl-diphospho N-acetylglucosamine-N-acetylmannosaminuronate-N-acetamido-4,6-dideoxy-D-galactose [cytosol] => Undecaprenyl-diphospho N-acetylglucosamine-N-acetylmannosaminuronate-N-acetamido-4,6-dideoxy-D-galactose [periplasm]
   Genes: SFV_3712

14. enterobacterial common antigen polymerase (periplasm)
   2 Undecaprenyl-diphospho N-acetylglucosamine-N-acetylmannosaminuronate-N-acetamido-4,6-dideoxy-D-galactose => (enterobacterial common antigen)x2 undecaprenyl-diphosphate + H+ + Undecaprenyl diphosphate  (periplasm)
   Genes: SFV_3710 and SFV_3719

15. enterobacterial common antigen polymerase (periplasm)
   (enterobacterial common antigen)x2 undecaprenyl-diphosphate + Undecaprenyl-diphospho N-acetylglucosamine-N-acetylmannosaminuronate-N-acetamido-4,6-dideoxy-D-galactose => (enterobacterial common antigen)x3 undecaprenyl-diphosphate + H+ + Undecaprenyl diphosphate  (periplasm)
   Genes: SFV_3710 and SFV_3719

16. enterobacterial common antigen polymerase (periplasm)
   (enterobacterial common antigen)x3 undecaprenyl-diphosphate + Undecaprenyl-diphospho N-acetylglucosamine-N-acetylmannosaminuronate-N-acetamido-4,6-dideoxy-D-galactose => (enterobacterial common antigen)x4 undecaprenyl-diphosphate + H+ + Undecaprenyl diphosphate  (periplasm)
   Genes: SFV_3710 and SFV_3719

17. glucosyltransferase I (LPS core synthesis)
   inner core oligosaccharide lipid A (E coli) + UDPglucose => glucosyl-inner core oligosaccharide lipid A + H+ + UDP  (cytosol)
   Genes: SFV_3900

18. KDO(2)-lipid IV A transport via ABC system (periplasm to extracellular)
   ATP [cytosol] + H2O [cytosol] + KDO(2)-lipid IV(A) [periplasm] => ADP [cytosol] + H+ [cytosol] + KDO(2)-lipid IV(A) [extracellular space] + Phosphate [cytosol]
   Genes: SFV_3230 and SFV_3231 and SFV_3229 and SFV_4232 and SFV_4231

19. 3-deoxy -D-manno-octulosonic -acid 8-phosphate synthase, EC 2.5.1.55
   D-Arabinose 5-phosphate + H2O + Phosphoenolpyruvate => 3-Deoxy-D-manno-octulosonate 8-phosphate + Phosphate  (cytosol)
   Genes: SFV_1229

20. 3-deoxy-manno-octulosonate-8-phosphatase, EC 3.1.3.45
   H2O + 3-Deoxy-D-manno-octulosonate 8-phosphate => 3-Deoxy-D-manno-2-octulosonate + Phosphate  (cytosol)
   Genes: SFV_3228

21. 3-deoxy-manno-octulosonate cytidylyltransferase, EC 2.7.7.38
   CTP + 3-Deoxy-D-manno-2-octulosonate => CMP-3-deoxy-D-manno-octulosonate + Diphosphate  (cytosol)
   Genes: SFV_0919

22. 3-deoxy-D-manno-octulosonic acid transferase, EC 2.4.99.12
   CMP-3-deoxy-D-manno-octulosonate + 2,3,2'3'-Tetrakis(beta-hydroxymyristoyl)-D-glucosaminyl-1,6-beta-D-glucosamine 1,4'-bisphosphate => CMP + H+ + KDO-lipid IV(A)  (cytosol)
   Genes: SFV_3896

23. 3-deoxy-D-manno-octulosonic acid transferase, EC 2.4.99.13
   CMP-3-deoxy-D-manno-octulosonate + KDO-lipid IV(A) => CMP + H+ + KDO(2)-lipid IV(A)  (cytosol)
   Genes: SFV_3896

24. Endotoxin Synthesis (lauroyl transferase), EC 2.3.1.241
   Dodecanoyl-ACP (n-C12:0ACP) + KDO(2)-lipid IV(A) => acyl carrier protein + KDO(2)-lipid IV(A) with laurate  (cytosol)
   Genes: SFV_1077

25. UDP-N-acetylglucosamine acyltransferase, EC 2.3.1.129
   (R)-3-Hydroxytetradecanoyl-[acyl-carrier protein] + UDP-N-acetyl-D-glucosamine <=> acyl carrier protein + UDP-3-O-(3-hydroxytetradecanoyl)-N-acetylglucosamine  (cytosol)
   Genes: SFV_1114 and SFV_0164

26. UDP-3-O-acetylglucosamine deacetylase, EC 3.5.1.108
   H2O + UDP-3-O-(3-hydroxytetradecanoyl)-N-acetylglucosamine => Acetate + UDP-3-O-(3-hydroxytetradecanoyl)-D-glucosamine  (cytosol)
   Genes: SFV_0089

27. UDP-3-O-(3-hydroxymyristoyl)glucosamine acyltransferase, EC 2.3.1.191
   (R)-3-Hydroxytetradecanoyl-[acyl-carrier protein] + UDP-3-O-(3-hydroxytetradecanoyl)-D-glucosamine => acyl carrier protein + H+ + UDP-2,3-bis(3-hydroxytetradecanoyl)glucosamine  (cytosol)
   Genes: SFV_0162

28. Lipid A disaccaride synthase, EC 2.4.1.182
   2,3-Bis(3-hydroxytetradecanoyl)-beta-D-glucosaminyl 1-phosphate + UDP-2,3-bis(3-hydroxytetradecanoyl)glucosamine => H+ + Lipid A Disaccharide + UDP  (cytosol)
   Genes: SFV_0165

29. Tetraacyldisaccharide 4'kinase, EC 2.7.1.130
   ATP + Lipid A Disaccharide => ADP + H+ + 2,3,2'3'-Tetrakis(beta-hydroxymyristoyl)-D-glucosaminyl-1,6-beta-D-glucosamine 1,4'-bisphosphate  (cytosol)
   Genes: SFV_0916

30. UDP-sugar hydrolase, EC 3.6.1.54
   H2O + UDP-2,3-bis(3-hydroxytetradecanoyl)glucosamine => 2 H+ + 2,3-Bis(3-hydroxytetradecanoyl)-beta-D-glucosaminyl 1-phosphate + UMP  (cytosol)
   Genes: SFV_0482

31. Endotoxin Synthesis (myristoyl transferase), EC 2.3.1.243
   KDO(2)-lipid IV(A) with laurate + Myristoyl-ACP (n-C14:0ACP) => acyl carrier protein + KDO(2)-lipid (A)  (cytosol)
   Genes: SFV_1857

32. heptosyltransferase I (LPS core synthesis), EC 2.4
   ADP-L-glycero-D-manno-heptose + KDO(2)-lipid (A) => ADP + H+ + heptosyl-kdo2-lipidA  (cytosol)
   Genes: SFV_3907

33. heptosyltransferase II (LPS core synthesis), EC 2
   ADP-L-glycero-D-manno-heptose + heptosyl-kdo2-lipidA => ADP + H+ + heptosyl-heptosyl-kdo2-lipidA  (cytosol)
   Genes: SFV_3908

34. LPS heptose kinase I (LPS core synthesis)
   ATP + heptosyl-heptosyl-kdo2-lipidA => ADP + H+ + phospho-heptosyl-heptosyl-kdo2-lipidA  (cytosol)
   Genes: SFV_3901

35. heptosyltransferase III (LPS core synthesis)
   ADP-L-glycero-D-manno-heptose + phospho-heptosyl-heptosyl-kdo2-lipidA => ADP + H+ + heptosyl-phospho-heptosyl-heptosyl-kdo2-lipidA  (cytosol)
   Genes: SFV_3899

36. lipid A transport via ABC system (periplasm)
   ATP [cytosol] + H2O [cytosol] + KDO(2)-lipid (A) [cytosol] => ADP [cytosol] + H+ [cytosol] + KDO(2)-lipid (A) [periplasm] + Phosphate [cytosol]
   Genes: SFV_0915

37. lipid A transport via ABC system (periplasm to extracellular)
   ATP [cytosol] + H2O [cytosol] + KDO(2)-lipid (A) [periplasm] => ADP [cytosol] + H+ [cytosol] + KDO(2)-lipid (A) [extracellular space] + Phosphate [cytosol]
   Genes: SFV_3230 and SFV_3231 and SFV_3229 and SFV_4232 and SFV_4231

38. Lipid A:hexadecanoate transferase (n-C16:0) (extracellular membrane)
   H+ + Hexadecanoate (n-C16:0) + KDO(2)-lipid (A) => H2O + hepta-acylated KDO(2)-lipid (A)  (extracellular space)
   Genes: SFV_0703

39. phosphoethanolamine transferase (c-C16:1)
   KDO(2)-lipid (A) + phosphatidylethanolamine (dihexadec-9enoyl, n-C16:1) => 1,2-Diacyl-sn-glycerol (dihexadec-9-enoyl, n-C16:1) + phosphoethanolamine KDO(2)-lipid (A)  (periplasm)
   Genes: SFV_3541

40. phosphoethanolamine lipid A transport via ABC system (periplasm to extracellular)
   ATP [cytosol] + phosphoethanolamine KDO(2)-lipid (A) [periplasm] + H2O [cytosol] => ADP [cytosol] + phosphoethanolamine KDO(2)-lipid (A) [extracellular space] + H+ [cytosol] + Phosphate [cytosol]
   Genes: SFV_3230 and SFV_3231 and SFV_3229 and SFV_4232 and SFV_4231

41. phosphoethanolamine transferase (c-C16:1)
   KDO(2)-lipid (A) + phosphatidylethanolamine (dioctadec-11-enoyl, n-C18:1) => 1,2-Diacyl-sn-glycerol (dioctadec-11-enoyl, n-C18:1) + phosphoethanolamine KDO(2)-lipid (A)  (periplasm)
   Genes: SFV_3541

42. Endotoxin Synthesis (palmitoleoyl ACP)
   cis-hexadec-9-enoyl-[acyl-carrier protein] (n-C16:1) + KDO(2)-lipid IV(A) => acyl carrier protein + KDO(2)-lipid IV(A) with palmitoleoyl  (cytosol)
   Genes: SFV_2436

43. Endotoxin Synthesis (myristoyl transferase)
   KDO(2)-lipid IV(A) with palmitoleoyl + Myristoyl-ACP (n-C14:0ACP) => acyl carrier protein + cold adapted KDO(2)-lipid (A)  (cytosol)
   Genes: SFV_1857

44. lipid (cold) A transport via ABC system (periplasm)
   ATP [cytosol] + H2O [cytosol] + cold adapted KDO(2)-lipid (A) [cytosol] => ADP [cytosol] + H+ [cytosol] + cold adapted KDO(2)-lipid (A) [periplasm] + Phosphate [cytosol]
   Genes: SFV_0915

45. cold lipid A transport via ABC system (periplasm to extracellular)
   ATP [cytosol] + H2O [cytosol] + cold adapted KDO(2)-lipid (A) [periplasm] => ADP [cytosol] + H+ [cytosol] + cold adapted KDO(2)-lipid (A) [extracellular space] + Phosphate [cytosol]
   Genes: SFV_3230 and SFV_3231 and SFV_3229 and SFV_4232 and SFV_4231

46. O16 antigen (x4) core oligosaccharide lipid A transport via ABC system (periplasm to extracellular)
   ATP [cytosol] + H2O [cytosol] + (O16 antigen)x4 core oligosaccharide lipid A [periplasm] => ADP [cytosol] + H+ [cytosol] + (O16 antigen)x4 core oligosaccharide lipid A [extracellular space] + Phosphate [cytosol]
   Genes: SFV_3230 and SFV_3231 and SFV_3229 and SFV_4232 and SFV_4231

47. rhamanosyl-N-acetylglucosamyl-undecaprenyl diphosphate O-acetyltransferase (LPS O16 antigen biosynthesis)
   Acetyl-CoA + rhamanosyl-N-acetylglucosamyl-undecaprenyl diphosphate => O-acetyl-rhamanosyl-N-acetylglucosamyl-undecaprenyl diphosphate + CoA  (cytosol)
   Genes: wbbJ

48. glucosyltransferase II (LPS O16 antigen biosynthesis)
   galactofuranosyl-glucosyl-O-acetyl-rhamanosyl-N-acetylglucosamyl-undecaprenyl diphosphate + UDPglucose => H+ + O16 antigen undecaprenyl diphosphate + UDP  (cytosol)

49. sedoheptulose 7-phosphate isomerase, EC 5.3.1.28
   Sedoheptulose 7-phosphate => D-Glycero-D-manno-heptose 7-phosphate  (cytosol)
   Genes: SFV_0306

50. D-glycero-D-manno-heptose 7-phosphate kinase
   ATP + D-Glycero-D-manno-heptose 7-phosphate => ADP + D-Glycero-D-manno-heptose 1,7-bisphosphate + H+  (cytosol)
   Genes: SFV_3092

51. D-glycero-D-manno-heptose 1,7-bisphosphate phosphatase
   D-Glycero-D-manno-heptose 1,7-bisphosphate + H2O => D-Glycero-D-manno-heptose 1-phosphate + Phosphate  (cytosol)
   Genes: SFV_0184

52. D-glycero-D-manno-hepose 1-phosphate adenyltransferase, EC 2.7.7.70
   ATP + D-Glycero-D-manno-heptose 1-phosphate + H+ => ADP-D-glycero-D-manno-heptose + Diphosphate  (cytosol)
   Genes: SFV_3092

53. ADP-D-glycero-D-manno-heptose epimerase, EC 5.1.3.20
   ADP-D-glycero-D-manno-heptose => ADP-L-glycero-D-manno-heptose  (cytosol)
   Genes: SFV_3909

54. UDP-glucuronate C-4'' decarboxylase, EC 1.1.1.305
   NAD+ + UDP-D-glucuronate => CO2 + NADH + UDP-4-keto-pyranose  (cytosol)
   Genes: SFV_2325

55. UDP-4''-ketopentose:UDP-4-amino-4-deoxy-L-arabinose aminotransferase, EC 2.6.1.87
   L-Glutamate + UDP-4-keto-pyranose <=> 2-Oxoglutarate + uridine 5''-diphospho-{beta}-4-deoxy-4-amino-L-arabinose  (cytosol)
   Genes: SFV_2323

56. UDP-L-Ara4N formyltransferase, EC 2.1.2.13
   10-Formyltetrahydrofolate + uridine 5''-diphospho-{beta}-4-deoxy-4-amino-L-arabinose => H+ + 5,6,7,8-Tetrahydrofolate + uridine 5''-diphospho-{beta}-4-deoxy-4-formamido-L-arabinose  (cytosol)
   Genes: SFV_2325

57. glucosyltransferase III (LPS core synthesis)
   glucosyl-galactosyl-glucosyl-inner core oligosaccharide lipid A + UDPglucose => glucosyl-glucosyl-galactosyl-glucosyl-inner core oligosaccharide lipid A + H+ + UDP  (cytosol)
   Genes: SFV_3904

58. phosphoethanolamine lipid IVa transport via vector periplasm to extracellular
   periplasmic lipid A binding protein + 1' Phosphoethanolamin lipidIVa => 1' Phosphoethanolamin lipidIVa  (periplasm)
   Genes: (SFV_3231 and SFV_4232 and SFV_4231) or (SFV_3231 and SFV_4232 and SFV_4231 and SFV_3229)

59. phosphoethanolamine lipid IVa transport via vector periplasm to extracellular
   1' Phosphoethanolamin lipidIVa [periplasm] => periplasmic lipid A binding protein [periplasm] + 1' Phosphoethanolamin lipidIVa [extracellular space]
   Genes: SFV_0048 and SFV_0685